One subsystem of 1659.4 (emmamglass/PATHGENN), a genome-scale metabolic model of Actinomyces israelii: 5 reactions and 3 genes.
The model file names no subsystems; reactions are grouped by the subsystem or pathway that their identifiers have in BiGG, VMH, KEGG or MetaCyc, so a group may be only a fragment of its pathway.
The model names genes by KEGG entries, such as sphm:G432_04655. These are probably homologs, not this organism's own genes.

1. limonene,NADPH:oxygen oxidoreductase, EC 1.14.13.107
   (+)-Limonene + NADPH + O2 + H+ → Limonene oxide + H2O + NADP  (cytosol)
   Genes: sphm:G432_04655

2. (S)-limonene,NADH:oxygen oxidoreductase, EC 1.14.13.107
   Limonene + NADH + O2 + H+ → (4S)-Limonene-1,2-epoxide + H2O + NAD  (cytosol)
   Genes: sphm:G432_04655

3. Limonene 1,2-Monooxygenase, EC 1.14.13.107
   NADH + O2 + H+ + (+)-Limonene → H2O + NAD + Limonene oxide  (cytosol)
   Genes: sphm:G432_04655

4. (S)-limonene,NADPH:oxygen oxidoreductase, EC 1.14.13.107
   NADPH + O2 + H+ + Limonene → H2O + NADP + (4S)-Limonene-1,2-epoxide  (cytosol)
   Genes: sphm:G432_04655

5. 4-isopropenyl-7-methyloxepan-2-one lactonohydrolase, EC 3.1.1.83
   (4S,7R)-4-Isopropenyl-7-methyl-2-oxo-oxepanone + H2O → (3S)-6-Hydroxy-3-isopropenyl-heptanoate + H+  (cytosol)
   Genes: mrh:MycrhN_5657 or lmoi:VV02_16325

Subsystem: Limonene and pinene degradation